One subsystem of Lactobacillus taiwanensis strain 107d (Tjmoutinho/Lactobacillus), a genome-scale metabolic model of Lactobacillus taiwanensis: 9 reactions and 8 genes.
The model file names no subsystems; reactions are grouped by the subsystem or pathway that their identifiers have in BiGG, VMH, KEGG or MetaCyc, so a group may be only a fragment of its pathway.

1. Succinate-semialdehyde:NADP+ oxidoreductase, EC 1.2.1.16, 1.2.1.79
   H2O + NADP + 4-Oxobutanoate → NADPH + Succinate + 2 H+  (cytosol)
   Genes: 508451_._23_._peg_._1642

2. N-Acetyl-L-aspartate amidohydrolase, EC 3.5.1.15
   H2O + N-Acetyl-L-aspartate ⇌ Acetate + L-Aspartate  (cytosol)
   Genes: 508451_._23_._peg_._396

3. L-aspartate:L-glutamine amido-ligase (AMP-forming), EC 6.3.5.4
   H2O + ATP + L-Aspartate + L-Glutamine → PPi + AMP + L-Glutamate + 2 H+ + L-Asparagine  (cytosol)
   Genes: 508451_._23_._peg_._765

4. L-Glutamate:ammonia ligase (ADP-forming), EC 6.3.1.2
   ATP + NH3 + L-Glutamate → ADP + Phosphate + L-Glutamine + H+  (cytosol)
   Genes: 508451_._23_._peg_._476

5. L-Glutamine amidohydrolase, EC 3.5.1.2, 3.5.1.38, 6.3.5.4
   H2O + L-Glutamine → NH3 + L-Glutamate  (cytosol)
   Genes: 508451_._23_._peg_._2149

6. L-Aspartate:2-oxoglutarate aminotransferase, EC 2.6.1.1
   2-Oxoglutarate + L-Aspartate ⇌ L-Glutamate + Oxaloacetate  (cytosol)
   Genes: 508451_._23_._peg_._1433

7. L-Aspartate:ammonia ligase (AMP-forming), EC 6.3.1.1, 6.3.5.4
   ATP + NH3 + L-Aspartate → PPi + AMP + 2 H+ + L-Asparagine  (cytosol)
   Genes: 508451_._23_._peg_._1156

8. Succinate-semialdehyde:NAD+ oxidoreductase, EC 1.2.1.16, 1.2.1.24
   H2O + NAD + 4-Oxobutanoate → NADH + Succinate + 2 H+  (cytosol)
   Genes: 508451_._23_._peg_._1642

9. Carbon-dioxide:ammonia ligase (ADP-forming,carbamate-phosphorylating), EC 6.3.4.16, 6.3.4.16-
   H2O + 2 ATP + CO2 + NH3 ⇌ 2 ADP + Phosphate + 3 H+ + Carbamoylphosphate  (cytosol)
   Genes: 508451_._23_._peg_._1955

Subsystem: Alanine, aspartate and glutamate metabolism